AGORA 1.03 Bacteroides cellulosilyticus DSM 14838: Inositol phosphate metabolism
Organism: Bacteroides cellulosilyticus DSM 14838
4 reactions and 2 genes.

reaction | equation | compartment | EC | gene rule | PMID
Myo-inositol-1-phosphate isomerase | 1D-myo-inositol 1-phosphate(2-) ⇌ D-Glucose 6-phosphate | cytosol | - | 537012.5.peg.4487 | -
Myo-Inositol 1-Phosphatase | H2O + 1D-myo-inositol 1-phosphate(2-) → myo-inositol + phosphate | cytosol | 3.1.3.25 | 537012.5.peg.2185 | -
Myo-Inositol 3-Phosphatase | H2O + 1D-myo-inositol 3-phosphate(2-) → myo-inositol + phosphate | cytosol | 3.1.3.25 | 537012.5.peg.2185 | -
Myo-Inositol 4-Phosphatase | H2O + 1D-myo-inositol 4-phosphate(2-) → myo-inositol + phosphate | cytosol | 3.1.3.25 | 537012.5.peg.2185 | -

Genes: 537012.5.peg.4487, 537012.5.peg.2185